One subsystem of Automatically generated from KEGG database (SysBioChalmers/RAVEN), a genome-scale metabolic model of an organism or community that the file does not name: 51 reactions.

- H2O + NAD + L-Leucine <-> NADH + NH3 + H+ + 4MOP. L-leucine:NAD+ oxidoreductase (deaminating) (EC 1.4.1.9), no gene assigned.
- 2-Oxoglutarate + L-Leucine <-> L-Glutamate + 4MOP. L-leucine:2-oxoglutarate aminotransferase (EC 2.6.1.6, 2.6.1.42, 2.6.1.67), no gene assigned.
- 2-Oxoglutarate + L-Valine <-> L-Glutamate + 3-Methyl-2-oxobutanoate. L-valine:2-oxoglutarate aminotransferase (EC 2.6.1.6, 2.6.1.42), no gene assigned.
- 2-Oxoglutarate + L-Isoleucine <-> L-Glutamate + 3MOP. L-isoleucine:2-oxoglutarate aminotransferase (EC 2.6.1.42), no gene assigned.
- 2-Oxoglutarate + L-3-Amino-isobutyrate <-> L-Glutamate + (2S)-2-methyl-3-oxopropanoate. L-3-amino-isobutanoate:2-oxoglutarate aminotransferase (EC 2.6.1.22), no gene assigned.
- H2O + NAD + (2S)-2-methyl-3-oxopropanoate <-> NADH + H+ + Methylmalonate. (S)-methylmalonate semialdehyde:NAD+ oxidoreductase (EC 1.2.1.3), no gene assigned.
- H2O + D-methylmalonyl-CoA <-> CoA + Methylmalonate. (S)-methylmalonyl-CoA hydrolase (EC 3.1.2.17), no gene assigned.
- ATP + CoA + Methylmalonate <-> PPi + AMP + L-methylmalonyl-CoA. methylmalonate:CoA ligase (AMP-forming) (EC 6.2.1.-), no gene assigned.
- L-methylmalonyl-CoA <-> Succinyl-CoA. (R)-methylmalonyl-CoA CoA-carbonylmutase (EC 5.4.99.2), no gene assigned.
- Succinyl-CoA + Acetoacetate <-> Succinate + Acetoacetyl-CoA. succinyl-CoA:acetoacetate CoA-transferase (EC 2.8.3.5), no gene assigned.
- 2 Acetyl-CoA <-> CoA + Acetoacetyl-CoA. acetyl-CoA:acetyl-CoA C-acetyltransferase (EC 2.3.1.9, 2.3.1.16), no gene assigned.
- ATP + CoA + Acetoacetate <-> PPi + AMP + Acetoacetyl-CoA. acetoacetate:CoA ligase (AMP-forming) (EC 6.2.1.16), no gene assigned.
- CoA + HMG-CoA <-> H2O + Acetyl-CoA + Acetoacetyl-CoA. acetyl-CoA:acetoacetyl-CoA C-acetyltransferase (thioester-hydrolysing, carboxymethyl-forming) (EC 2.3.3.10), no gene assigned.
- Acetyl-CoA + Propionyl-CoA <-> CoA + 2-Methylacetoacetyl-CoA. acetyl-CoA:propanoyl-CoA 2-C-acetyltransferase; (EC 2.3.1.9, 2.3.1.16), no gene assigned.
- NAD + 2-methyl-3-hydroxy-butyryl-CoA <-> NADH + H+ + 2-Methylacetoacetyl-CoA. (2S,3S)-3-hydroxy-2-methylbutanoyl-CoA:NAD+ oxidoreductase (EC 1.1.1.35, 1.1.1.178), no gene assigned.
- HMG-CoA <-> Acetyl-CoA + Acetoacetate. (S)-3-hydroxy-3-methylglutaryl-CoA acetoacetate-lyase (acetyl-CoA-forming) (EC 4.1.3.4), no gene assigned.
- L-methylmalonyl-CoA <-> D-methylmalonyl-CoA. methylmalonyl-CoA epimerase (EC 5.1.99.1), no gene assigned.
- ATP + Propionyl-CoA + H2CO3 <-> ADP + Phosphate + D-methylmalonyl-CoA. propanoyl-CoA:carbon-dioxide ligase (ADP-forming) (EC 6.4.1.3), no gene assigned.
- H2O2 + Methylmalonate <-> H2O + O2 + (2S)-2-methyl-3-oxopropanoate. (S)-methylmalonate semialdehyde:oxygen oxidoreductase (EC 1.2.3.1), no gene assigned.
- L-Alanine + (2S)-2-methyl-3-oxopropanoate <-> Pyruvate + L-3-Amino-isobutyrate. L-alanine:3-oxopropanoate aminotransferase (EC 2.6.1.18), no gene assigned.
- Pyruvate + D-3-Amino-isobutanoate <-> L-Alanine + 3-Oxo-2-methylpropanoate. (R)-3-amino-2-methylpropanoate:pyruvate aminotransferase (EC 2.6.1.40), no gene assigned.
- NAD + CoA + 3-Oxo-2-methylpropanoate -> NADH + CO2 + H+ + Propionyl-CoA. 2-methyl-3-oxopropanoate:NAD+ oxidoreductase (CoA-propanoylating) (EC 1.2.1.27), no gene assigned.
- NAD + (2R)-3-hydroxy-2-methylpropanoate <-> NADH + H+ + (2S)-2-methyl-3-oxopropanoate. 3-hydroxy-2-methylpropanoate:NAD+ oxidoreductase (EC 1.1.1.31), no gene assigned.
- H2O + O2 + L-Isoleucine <-> NH3 + H2O2 + 3MOP. L-isoleucine:oxygen oxidoreductase (deaminating) (EC 1.4.3.2), no gene assigned.
- TPP + 3MOP -> CO2 + 2-Methyl-1-hydroxybutyl-TPP. rxn07434 (EC 1.2.4.4), no gene assigned.
- Enzyme N6-(lipoyl)lysine + 2-Methyl-1-hydroxybutyl-TPP <-> TPP + S-(2-Methylbutanoyl)-dihydrolipoamide-E. rxn07435 (EC 1.2.4.4), no gene assigned.
- TPP + 3-Methyl-2-oxobutanoate -> CO2 + 2-Methyl-1-hydroxypropyl-TPP. rxn07430 (EC 1.2.4.4), no gene assigned.
- Enzyme N6-(lipoyl)lysine + 2-Methyl-1-hydroxypropyl-TPP -> TPP + Enzyme N6-(S-[2-methylpropanoyl]dihydrolipoyl)lysine. rxn07431 (EC 1.2.4.4), no gene assigned.
- TPP + 4MOP <-> CO2 + 3-Methyl-1-hydroxybutyl-TPP. rxn07432 (EC 1.2.4.4), no gene assigned.
- Enzyme N6-(lipoyl)lysine + 3-Methyl-1-hydroxybutyl-TPP <-> TPP + S-(3-Methylbutanoyl)-dihydrolipoamide-E. rxn07433 (EC 1.2.4.4), no gene assigned.
- Isovaleryl-CoA + Dihydrolipoamide-E <-> CoA + S-(3-Methylbutanoyl)-dihydrolipoamide-E. 3-methylbutanoyl-CoA:enzyme N6-(dihydrolipoyl)lysine S-(3-methylbutanoyl)transferase (EC 2.3.1.168), no gene assigned.
- Isobutyryl-CoA + Dihydrolipoamide-E <-> CoA + Enzyme N6-(S-[2-methylpropanoyl]dihydrolipoyl)lysine. 2-methylpropanoyl-CoA:enzyme N6-(dihydrolipoyl)lysine S-(2-methylpropanoyl)transferase (EC 2.3.1.168), no gene assigned.
- Dihydrolipoamide-E + (S)-2-Methylbutanoyl-CoA <-> CoA + S-(2-Methylbutanoyl)-dihydrolipoamide-E. (S)-2-methylbutanoyl-CoA:enzyme N6-(dihydrolipoyl)lysine S-(2-methylbutanoyl)transferase (EC 2.3.1.168), no gene assigned.
- CoA + 2 Oxidizedferredoxin + 3MOP <-> CO2 + H+ + 2 Reducedferredoxin + (S)-2-Methylbutanoyl-CoA. (S)-3-methyl-2-oxopentanoate:ferredoxin oxidoreductase (decarboxylating; CoA-2-methylbutanoylating) (EC 1.2.7.7), no gene assigned.
- CoA + 2 Oxidizedferredoxin + 4MOP <-> CO2 + H+ + 2 Reducedferredoxin + Isovaleryl-CoA. 4-methyl-2-oxopentanoate:ferredoxin oxidoreductase (decarboxylating; CoA-3-methylbutanoylating) (EC 1.2.7.7), no gene assigned.
- FAD + Isovaleryl-CoA <-> FADH2 + Dimethylacryloyl-CoA. 3-methylbutanoyl-CoA:electron-transfer flavoprotein 2,3-oxidoreductase (EC 1.3.8.4, 1.3.8.7), no gene assigned.
- 3-Hydroxyisovaleryl-CoA <-> H2O + Dimethylacryloyl-CoA. 3-hydroxyisovaleryl-CoA hydro-lyase (EC 4.2.1.17), no gene assigned.
- ATP + H2CO3 + Dimethylacryloyl-CoA <-> ADP + Phosphate + 3-Methylglutaconyl-CoA. 3-methylcrotonoyl-CoA:carbon-dioxide ligase (ADP-forming) (EC 6.4.1.4), no gene assigned.
- HMG-CoA <-> H2O + 3-Methylglutaconyl-CoA. (S)-3-hydroxy-3-methylglutaryl-CoA hydro-lyase (trans-3-methylglutaconyl-CoA-forming) (EC 4.2.1.18), no gene assigned.
- Isovaleryl-CoA -> Branched chain fatty acid. rxn06587, no gene assigned.
- A + (S)-2-Methylbutanoyl-CoA <-> AH2 + Tiglyl-CoA. (S)-2-methylbutanoyl-CoA:acceptor 2,3-oxidoreductase (EC 1.3.8.1, 1.3.8.5, 1.3.8.7), no gene assigned.
- A + Isobutyryl-CoA <-> AH2 + Methacrylyl-CoA. 2-methylpropanoyl-CoA:(acceptor) 2,3-oxidoreductase (EC 1.3.8.1, 1.3.8.5, 1.3.8.7, 1.3.99.-), no gene assigned.
- H2O + Methacrylyl-CoA <-> (S)-3-Hydroxyisobutyryl-CoA. (S)-3-hydroxyisobutyryl-CoA hydro-lyase (EC 4.2.1.17), no gene assigned.
- H2O + (S)-3-Hydroxyisobutyryl-CoA <-> CoA + (2R)-3-hydroxy-2-methylpropanoate. (S)-3-hydroxyisobutyryl-CoA hydrolase (EC 3.1.2.4), no gene assigned.
- 2-methyl-3-hydroxy-butyryl-CoA <-> H2O + Tiglyl-CoA. (2S,3S)-3-hydroxy-2-methylbutanoyl-CoA hydro-liase (EC 4.2.1.17), no gene assigned.
- (S)-2-Methylbutanoyl-CoA -> Branched chain fatty acid. rxn06336, no gene assigned.
- H2O + NAD + L-Valine <-> NADH + NH3 + H+ + 3-Methyl-2-oxobutanoate. L-valine:NAD+ oxidoreductase(deaminating) (EC 1.4.1.9, 1.4.1.23), no gene assigned.
- CoA + 2 Oxidizedferredoxin + 3-Methyl-2-oxobutanoate -> CO2 + H+ + 2 Reducedferredoxin + Isobutyryl-CoA. 3-methyl-2-oxobutanoate:ferredoxin oxidoreductase (decarboxylating;CoA-2-methylpropanoylating) (EC 1.2.7.7), no gene assigned.
- Isobutyryl-CoA -> Branched chain fatty acid. rxn06211, no gene assigned.
- NAD + Dihydrolipoamide-E <-> NADH + H+ + Enzyme N6-(lipoyl)lysine. enzyme N6-(dihydrolipoyl)lysine:NAD+ oxidoreductase (EC 1.8.1.4), no gene assigned.
- 3-Hydroxyisovaleryl-CoA <-> C20827. R10759, no gene assigned. Incomplete reaction

Subsystem: Valine, leucine and isoleucine degradation